Lactobacillus acidophilus strain ATCC 53544 (Tjmoutinho/Lactobacillus): Nicotinate and nicotinamide metabolism
Organism: Lactobacillus acidophilus
8 reactions and 7 genes.
The model file names no subsystems; reactions are grouped by the subsystem or pathway that their identifiers have in BiGG, VMH, KEGG or MetaCyc, so a group may be only a fragment of its pathway.

1. Nicotinamide amidohydrolase, EC 3.5.1.19, 3.5.1.4
   H2O + Nicotinamide → NH3 + Niacin  (cytosol)
   Genes: 1579__SBML_DOTQSBML_DOT__peg_._1714

2. Nicotinate D-ribonucleotide:diphosphate phosphoribosyltransferase, EC 2.4.2.11
   PPi + Nicotinate ribonucleotide ⇌ PRPP + Niacin  (cytosol)
   Genes: 1579__SBML_DOTQSBML_DOT__peg_._826

3. Nicotinate-nucleotide:pyrophosphate phosphoribosyltransferase (carboxylating), EC 2.4.2.19
   H+ + PRPP + Quinolinate → CO2 + PPi + Nicotinate ribonucleotide  (cytosol)
   Genes: 1579__SBML_DOTQSBML_DOT__peg_._551

4. ATP:nicotinamide-nucleotide adenylyltransferase, EC 2.7.7.1, 2.7.7.18
   ATP + Nicotinate ribonucleotide ⇌ PPi + Deamido-NAD  (cytosol)
   Genes: 1579__SBML_DOTQSBML_DOT__peg_._1817 or 1579__SBML_DOTQSBML_DOT__peg_._1817

5. deamido-NAD+:ammonia ligase (AMP-forming), EC 6.3.1.5, 6.3.5.1
   ATP + NH3 + Deamido-NAD → NAD + PPi + AMP + 2 H+  (cytosol)
   Genes: 1579__SBML_DOTQSBML_DOT__peg_._827

6. ATP:N-ribosylnicotinamide 5'-phosphotransferase, EC 2.7.1.22
   ATP + N-Ribosylnicotinamide ⇌ ADP + H+ + Nicotinamide ribonucleotide  (cytosol)
   Genes: 1579__SBML_DOTQSBML_DOT__peg_._1548

7. ATP:nicotinamide-nucleotide adenylyltransferase, EC 2.7.7.1, 2.7.7.18
   ATP + Nicotinamide ribonucleotide ⇌ NAD + PPi  (cytosol)
   Genes: 1579__SBML_DOTQSBML_DOT__peg_._1817

8. ATP:NAD+ 2'-phosphotransferase, EC 2.7.1.23
   ATP + NAD ⇌ NADP + ADP + H+  (cytosol)
   Genes: 1579__SBML_DOTQSBML_DOT__peg_._956